target_model_Cluster05_otherks_nrps_t1pks (kaist-sbml/gem): Metabolism of xenobiotics by cytochrome P450
Organism: an organism or community that the file does not name
19 reactions and 8 genes.

1. glutathione-S-transferase
   Aflatoxin ⇌ Reduced glutathione + Aflatoxin  (cytoplasm)
   Genes: SAP1_RS38420 or SAP1_RS18920 or SAP1_RS35070 or SAP1_RS32965 or SAP1_RS27995 or SAP1_RS05850 or SAP1_RS31900 or SAP1_RS31705

2. 2,3-dihydro-2-S-glutathionyl-3-hydroxy bromobenzene glutathione-lyase (epoxide-forming)
   Bromobenzene-2,3-oxide + Reduced glutathione ⇌ 2,3-Dihydro-2-S-glutathionyl-3-hydroxy  (cytoplasm)
   Genes: SAP1_RS38420 or SAP1_RS18920 or SAP1_RS35070 or SAP1_RS32965 or SAP1_RS27995 or SAP1_RS05850 or SAP1_RS31900 or SAP1_RS31705

3. (1R)-glutathionyl-(2R)-hydroxy-1,2-dihydronaphthalene glutathione-lyase (epoxide-forming)
   Reduced glutathione + naphthalene 1,2-oxide ⇌ (1R)-Glutathionyl-(2R)-hydroxy-1,2-dihydronaphthalene  (cytoplasm)
   Genes: SAP1_RS38420 or SAP1_RS18920 or SAP1_RS35070 or SAP1_RS32965 or SAP1_RS27995 or SAP1_RS05850 or SAP1_RS31900 or SAP1_RS31705

4. (1S)-hydroxy-(2S)-glutathionyl-1,2-dihydronaphthalene glutathione-lyase (epoxide-forming)
   Reduced glutathione + naphthalene 1,2-oxide ⇌ (1S)-Hydroxy-(2S)-glutathionyl-1,2-dihydronaphthalene  (cytoplasm)
   Genes: SAP1_RS38420 or SAP1_RS18920 or SAP1_RS35070 or SAP1_RS32965 or SAP1_RS27995 or SAP1_RS05850 or SAP1_RS31900 or SAP1_RS31705

5. trichloroethene:glutathione S-(1,2-dichlorovinyl)transferase
   H+ + Chloride + S-(1,2-Dichlorovinyl)glutathione ⇌ Reduced glutathione + Trichloroethene  (cytoplasm)
   Genes: SAP1_RS38420 or SAP1_RS18920 or SAP1_RS35070 or SAP1_RS32965 or SAP1_RS27995 or SAP1_RS05850 or SAP1_RS31900 or SAP1_RS31705

6. 3,4-dihydro-3-hydroxy-4-S-glutathionyl bromobenzene glutathione-lyase (epoxide-forming)
   Bromobenzene-3,4-oxide + Reduced glutathione ⇌ 3,4-Dihydro-3-hydroxy-4-S-glutathionyl  (cytoplasm)
   Genes: SAP1_RS38420 or SAP1_RS18920 or SAP1_RS35070 or SAP1_RS32965 or SAP1_RS27995 or SAP1_RS05850 or SAP1_RS31900 or SAP1_RS31705

7. 1-nitro-7-hydroxy-8-glutathionyl-7,8-dihydronaphthalene glutathione-lyase (epoxide-forming)
   Reduced glutathione + 1-Nitronaphthalene-7,8-oxide ⇌ 1-Nitro-7-hydroxy-8-glutathionyl-7,8-dihydronaphthalene  (cytoplasm)
   Genes: SAP1_RS38420 or SAP1_RS18920 or SAP1_RS35070 or SAP1_RS32965 or SAP1_RS27995 or SAP1_RS05850 or SAP1_RS31900 or SAP1_RS31705

8. 1-nitro-5-glutathionyl-6-hydroxy-5,6-dihydronaphthalene glutathione-lyase (epoxide-forming)
   1-Nitronaphthalene-5,6-oxide + Reduced glutathione ⇌ 1-Nitro-5-glutathionyl-6-hydroxy-5,6-dihydronaphthalene  (cytoplasm)
   Genes: SAP1_RS38420 or SAP1_RS18920 or SAP1_RS35070 or SAP1_RS32965 or SAP1_RS27995 or SAP1_RS05850 or SAP1_RS31900 or SAP1_RS31705

9. 1-nitro-5-hydroxy-6-glutathionyl-5,6-dihydronaphthalene glutathione-lyase (epoxide-forming)
   1-Nitronaphthalene-5,6-oxide + Reduced glutathione ⇌ 1-Nitro-5-hydroxy-6-glutathionyl-5,6-dihydronaphthalene  (cytoplasm)
   Genes: SAP1_RS38420 or SAP1_RS18920 or SAP1_RS35070 or SAP1_RS32965 or SAP1_RS27995 or SAP1_RS05850 or SAP1_RS31900 or SAP1_RS31705

10. 1-nitro-7-glutathionyl-8-hydroxy-7,8-dihydronaphthalene glutathione-lyase (epoxide-forming)
   Reduced glutathione + 1-Nitronaphthalene-7,8-oxide ⇌ 1-Nitro-7-glutathionyl-8-hydroxy-7,8-dihydronaphthalene  (cytoplasm)
   Genes: SAP1_RS38420 or SAP1_RS18920 or SAP1_RS35070 or SAP1_RS32965 or SAP1_RS27995 or SAP1_RS05850 or SAP1_RS31900 or SAP1_RS31705

11. 2-bromoacetaldehyde:glutathione S-(formylmethyl)transferase
   S-(Formylmethyl)glutathione + Hydrobromic + H+ ⇌ 2-Bromoacetaldehyde + Reduced glutathione  (cytoplasm)
   Genes: SAP1_RS38420 or SAP1_RS18920 or SAP1_RS35070 or SAP1_RS32965 or SAP1_RS27995 or SAP1_RS05850 or SAP1_RS31900 or SAP1_RS31705

12. 1,2-dibromoethane:glutathione ethylenetransferase (episulfonium-forming)
   Glutathione + H+ + 2 Hydrobromic ⇌ Reduced glutathione + 1,2-Dibromoethane  (cytoplasm)
   Genes: SAP1_RS38420 or SAP1_RS18920 or SAP1_RS35070 or SAP1_RS32965 or SAP1_RS27995 or SAP1_RS05850 or SAP1_RS31900 or SAP1_RS31705

13. (1R)-hydroxy-(2R)-glutathionyl-1,2-dihydronaphthalene glutathione-lyase (epoxide-forming)
   (1R,2S)-Naphthalene + Reduced glutathione ⇌ (1R)-Hydroxy-(2R)-glutathionyl-1,2-dihydronaphthalene  (cytoplasm)
   Genes: SAP1_RS38420 or SAP1_RS18920 or SAP1_RS35070 or SAP1_RS32965 or SAP1_RS27995 or SAP1_RS05850 or SAP1_RS31900 or SAP1_RS31705

14. 1,1-dichloroethylene-epoxide:glutathione S-(chloroepoxyethyl)transferase [2-(S-glutathionyl)acetyl-chloride-forming]
   H+ + 2-(S-Glutathionyl)acetyl + Chloride ⇌ Reduced glutathione + 1,1-Dichloroethylene  (cytoplasm)
   Genes: SAP1_RS38420 or SAP1_RS18920 or SAP1_RS35070 or SAP1_RS32965 or SAP1_RS27995 or SAP1_RS05850 or SAP1_RS31900 or SAP1_RS31705

15. S-(2,2-dichloro-1-hydroxy)ethyl-glutathione 2,2-dichloroacetaldehyde-lyase (glutathione-forming)
   Reduced glutathione + 2,2-Dichloroacetaldehyde ⇌ S-(2,2-Dichloro-1-hydroxy)ethyl  (cytoplasm)
   Genes: SAP1_RS38420 or SAP1_RS18920 or SAP1_RS35070 or SAP1_RS32965 or SAP1_RS27995 or SAP1_RS05850 or SAP1_RS31900 or SAP1_RS31705

16. 2-(S-glutathionyl)acetyl-chloride:glutathione 2-(S-glutathionyl)acetyltransferase
   Chloride + H+ + 2-(S-Glutathionyl)acetyl ⇌ 2-(S-Glutathionyl)acetyl + Reduced glutathione  (cytoplasm)
   Genes: SAP1_RS38420 or SAP1_RS18920 or SAP1_RS35070 or SAP1_RS32965 or SAP1_RS27995 or SAP1_RS05850 or SAP1_RS31900 or SAP1_RS31705

17. 4,5-dihydro-4-hydroxy-5-S-glutathionyl-benzo[a]pyrene glutathione-lyase (epoxide-forming)
   Reduced glutathione + Benzo[a]pyrene-4,5-oxide ⇌ 4,5-Dihydro-4-hydroxy-5-S-glutathionyl-benzo[a]pyrene  (cytoplasm)
   Genes: SAP1_RS38420 or SAP1_RS18920 or SAP1_RS35070 or SAP1_RS32965 or SAP1_RS27995 or SAP1_RS05850 or SAP1_RS31900 or SAP1_RS31705

18. 7,8-dihydro-7-hydroxy-8-S-glutathionyl-benzo[a]pyrene hydrolase
   H2O + 7,8-Dihydro-7-hydroxy-8-S-glutathionyl-benzo[a]pyrene ⇌ Benzo[a]pyrene-7,8-diol + Reduced glutathione  (cytoplasm)
   Genes: SAP1_RS38420 or SAP1_RS18920 or SAP1_RS35070 or SAP1_RS32965 or SAP1_RS27995 or SAP1_RS05850 or SAP1_RS31900 or SAP1_RS31705

19. chloroacetyl-chloride:glutathione S-chloroacetyltransferase
   S-(2-Chloroacetyl)glutathione + Chloride + H+ ⇌ Reduced glutathione + Chloroacetyl  (cytoplasm)
   Genes: SAP1_RS38420 or SAP1_RS18920 or SAP1_RS35070 or SAP1_RS32965 or SAP1_RS27995 or SAP1_RS05850 or SAP1_RS31900 or SAP1_RS31705